Valine, leucine and isoleucine biosynthesis in an organism or community that the file does not name
Subsystem of HOT1A3_2OrMore_nogap_model_SEED_model (wosnat/HOT1A3-model), a genome-scale metabolic model of an organism or community that the file does not name. It holds 14 reactions and 10 genes.
The model file names no subsystems; reactions are grouped by the subsystem or pathway that their identifiers have in BiGG, VMH, KEGG or MetaCyc, so a group may be only a fragment of its pathway.

- H2O + Acetyl-CoA + 3-Methyl-2-oxobutanoate → CoA + H+ + 2-Isopropylmalate in the cytosol_0. acetyl CoA 3 methyl 2 oxobutanoate C acetyltransferase thioester hydrolysing carboxymethyl forming (EC 2.3.3.13, 4.1.3.12), encoded by ACZ81_RS04565.
- 2-Isopropylmalate ⇌ H2O + 2-Isopropylmaleate in the cytosol_0. 2-Isopropylmalate hydro-lyase (EC 4.2.1.33), encoded by ACZ81_RS04555 or ACZ81_RS04550.
- 3-Isopropylmalate ⇌ H2O + 2-Isopropylmaleate in the cytosol_0. 3-Isopropylmalate hydro-lyase (EC 4.2.1.33), encoded by ACZ81_RS04555 or ACZ81_RS04550.
- NADP + 2,3-Dihydroxy-3-methylvalerate ⇌ NADPH + H+ + (R)-3-Hydroxy-3-methyl-2-oxopentanoate in the cytosol_0. 2 3 Dihydroxy 3 methylpentanoate NADP plus oxidoreductase isomerizing (EC 1.1.1.86), encoded by ACZ81_RS19620.
- 2-Aceto-2-hydroxybutanoate ⇌ (R)-3-Hydroxy-3-methyl-2-oxopentanoate in the cytosol_0. (S)-2-Aceto-2-hydroxybutanoate:NADP+ oxidoreductase (isomerizing) (EC 1.1.1.86, 5.4.99.3), encoded by ACZ81_RS19620.
- NAD + 3-Isopropylmalate ⇌ NADH + H+ + 2-isopropyl-3-oxosuccinate in the cytosol_0. 3-Isopropylmalate:NAD+ oxidoreductase (EC 1.1.1.85), encoded by ACZ81_RS04560.
- H+ + 2-isopropyl-3-oxosuccinate → CO2 + 4MOP in the cytosol_0. 2-Oxo-4-methyl-3-carboxypentanoate decarboxylation, encoded by ACZ81_RS04560.
- H2O + NAD + L-Isoleucine ⇌ NADH + NH3 + H+ + 3MOP in the cytosol_0. L-Isoleucine:NAD+ oxidoreductase(deaminating) (EC 1.4.1.9), encoded by ACZ81_RS05505.
- 2,3-Dihydroxy-3-methylvalerate → H2O + 3MOP in the cytosol_0. 2 3 Dihydroxy 3 methylpentanoate hydro lyase (EC 4.2.1.9), encoded by ACZ81_RS19600.
- NADH + CO2 + 2-Oxobutyrate ⇌ NAD + D-erythro-3-Methylmalate in the cytosol_0. 2R 3S 3 methylmalate NAD plus oxidoreductase (EC 1.1.1.85), encoded by ACZ81_RS04560.
- NADP + 2,3-Dihydroxy-isovalerate ⇌ NADPH + H+ + 2-Oxo-3-hydroxyisovalerate in the cytosol_0. 2 3 Dihydroxy 3 methylbutanoate NADP plus oxidoreductase isomerizing (EC 1.1.1.86), encoded by ACZ81_RS19620.
- (2S)-2-hydroxy-2-methyl-3-oxobutanoate ⇌ 2-Oxo-3-hydroxyisovalerate in the cytosol_0. (S)-2-Acetolactate methylmutase (EC 1.1.1.86, 5.4.99.3), encoded by ACZ81_RS19620.
- Pyruvate + H+ + 2-Oxobutyrate → CO2 + 2-Aceto-2-hydroxybutanoate in the cytosol_0. pyruvate 2 oxobutanoate acetaldehydetransferase decarboxylating (EC 2.2.1.6), encoded by ACZ81_RS02230 or ACZ81_RS18265 or ACZ81_RS02225.
- 2 Pyruvate + H+ → CO2 + (2S)-2-hydroxy-2-methyl-3-oxobutanoate in the cytosol_0. pyruvate pyruvate acetaldehydetransferase decarboxylating (EC 2.2.1.6, 4.1.3.18), encoded by ACZ81_RS02225 or ACZ81_RS18265 or ACZ81_RS02230.

Genes: ACZ81_RS04565, ACZ81_RS19620, ACZ81_RS04555, ACZ81_RS04550, ACZ81_RS04560, ACZ81_RS05505, ACZ81_RS19600, ACZ81_RS02230, ACZ81_RS18265, ACZ81_RS02225